One subsystem of filtered-Reactions.tbl (DriesClose/Validation-PaRMMoSaHN), a genome-scale metabolic model of an organism or community that the file does not name: 22 reactions and 6 genes.

1. acetyl-CoA:oxaloacetate C-acetyltransferase (thioester-hydrolysing), EC 2.3.3.3, 2.3.3.16, 2.3.3.1, 4.1.3.7
   H2O + Acetyl-CoA + Oxaloacetate => H+ + CoA + Citrate  (cytosol)
   Genes: KDHFCO_06730 or KDHFCO_06735

2. citrate hydroxymutase, EC 4.2.1.3, 4.2.1.4
   Citrate <=> Isocitrate  (cytosol)
   Genes: KDHFCO_03380

3. Isocitrate:NADP+ oxidoreductase (decarboxylating), EC 1.1.1.42
   NADP + Isocitrate => CO2 + 2-Oxoglutarate + NADPH  (cytosol)
   Genes: KDHFCO_03385

4. Isocitrate:NADP+ oxidoreductase (decarboxylating), EC 1.1.1.42
   NADP + Isocitrate <=> H+ + NADPH + Oxalosuccinate  (cytosol)
   Genes: KDHFCO_03385

5. oxalosuccinate carboxy-lyase (2-oxoglutarate-forming), EC 1.1.1.42
   H+ + Oxalosuccinate => CO2 + 2-Oxoglutarate  (cytosol)
   Genes: KDHFCO_03385

6. Isocitrate:NADP+ oxidoreductase, EC 1.1.1.42
   NADP + D-threo-Isocitric acid <=> H+ + NADPH + Oxalosuccinate  (cytosol)
   Genes: KDHFCO_03385

7. Isocitrate:NADP+ oxidoreductase, EC 1.1.1.42
   NADP + D-erythro-Isocitric acid <=> H+ + NADPH + Oxalosuccinate  (cytosol)
   Genes: KDHFCO_03385

8. isocitrate hydro-lyase (cis-aconitate-forming), EC 4.2.1.3, 4.2.1.4
   Isocitrate <=> H2O + cis-Aconitate  (cytosol)
   Genes: KDHFCO_03380

9. citrate hydro-lyase (cis-aconitate-forming), EC 4.2.1.3, 4.2.1.4
   Citrate <=> H2O + cis-Aconitate  (cytosol)
   Genes: KDHFCO_03380

10. isocitrate hydro-lyase (cis-aconitate-forming), EC 4.2.1.3, 4.2.1.4
   D-threo-Isocitric acid <=> H2O + cis-Aconitate  (cytosol)
   Genes: KDHFCO_03380

11. isocitrate hydro-lyase (cis-aconitate-forming), EC 4.2.1.3, 4.2.1.4
   D-erythro-Isocitric acid <=> H2O + cis-Aconitate  (cytosol)
   Genes: KDHFCO_03380

12. citrate hydroxymutase, EC 4.2.1.3, 4.2.1.4
   Citrate <=> D-threo-Isocitric acid  (cytosol)
   Genes: KDHFCO_03380

13. Isocitrate:NADP+ oxidoreductase (decarboxylating), EC 1.1.1.42
   NADP + D-threo-Isocitric acid => CO2 + 2-Oxoglutarate + NADPH  (cytosol)
   Genes: KDHFCO_03385

14. citrate hydroxymutase, EC 4.2.1.3, 4.2.1.4
   Citrate <=> D-erythro-Isocitric acid  (cytosol)
   Genes: KDHFCO_03380

15. Isocitrate:NADP+ oxidoreductase (decarboxylating), EC 1.1.1.42
   NADP + D-erythro-Isocitric acid => CO2 + 2-Oxoglutarate + NADPH  (cytosol)
   Genes: KDHFCO_03385

16. (S)-malate hydro-lyase (fumarate-forming), EC 4.2.1.2
   L-Malate <=> H2O + Fumarate  (cytosol)

17. fumarate reductase, EC 1.3.5.1
   Fumarate + Menaquinol 8 => Succinate + Menaquinone 8  (cytosol)
   Genes: KDHFCO_02040 and KDHFCO_07510

18. fumarate reductase complex (i.e. FRD, involved in anaerobic respiration, repressed in aerobic respiration), EC 1.3.5.1
   Succinate + Ubiquinone-8 => Fumarate + Ubiquinol-8  (cytosol)

19. fumarate reductase, EC 1.3.5.1
   Fumarate + 2-Demethylmenaquinol 8 => Succinate + 2-Demethylmenaquinone 8  (cytosol)
   Genes: KDHFCO_02040 and KDHFCO_07510

20. Succinic dehydrogenase, EC 1.3.5.1
   Succinate + Ubiquinone-6 => Fumarate + Ubiquinol-6  (cytosol)

21. succinate dehydrogenase (menaquinol 7:0 proton), EC 1.3.5.1
   Fumarate [cytosol] + mql7 [extracellular space] <=> Succinate [cytosol] + Menaquinone 7 [extracellular space]
   Genes: KDHFCO_02040 and KDHFCO_07510

22. succinate dehydrogenase (methylmenaquinol 7: 0proton), EC 1.3.5.1
   Fumarate [cytosol] + methymenaquinol 7 [extracellular space] => Succinate [cytosol] + methylmenaquinone 7 [extracellular space]
   Genes: KDHFCO_02040 and KDHFCO_07510

Genes: KDHFCO_03385, KDHFCO_06730, KDHFCO_06735, KDHFCO_03380, KDHFCO_02040, KDHFCO_07510

Subsystem: partial TCA cycle (obligate autotrophs)